One subsystem of AGORA2 Escherichia coli KTE131, a genome-scale metabolic model of Escherichia coli KTE131, version 2.01: 9 reactions and 11 genes.

reaction | equation | compartment | EC | gene rule | PMID
Ferrochelatase, Cytosol | Fe2+ + Protoporphyrin → 2 H+ + Protoheme | cytosol | - | WIU_RS20340 | -
Heme O synthase | Farnesyl diphosphate + H2O + Protoheme → Heme O + Diphosphate | cytosol | 2.5.1.- | WIU_RS20570 | -
glutamate-1-semialdehyde aminotransferase | L-Glutamate 1-semialdehyde ⇌ 5-Amino-4-oxopentanoate | cytosol | 5.4.3.8 | WIU_RS22000 | -
Porphobilinogen Synthase | 2 5-Amino-4-oxopentanoate → 2 H2O + H+ + Porphobilinogen | cytosol | 4.2.1.24 | WIU_RS20835 | -
Hydroxymethylbilane Synthase | H2O + 4 Porphobilinogen → Hydroxymethylbilane + 4 Ammonium | cytosol | 2.5.1.61, 4.3.1.8 | WIU_RS03995 | -
Uroporphyrinogen-Iii Synthase | Hydroxymethylbilane → H2O + Uroporphyrinogen III | cytosol | 4.2.1.75 | (WP_000026059.1 or WIU_RS04000) or (WIU_RS21060 or WP_000116026.1) | -
Uroporphyrinogen Decarboxylase (Uroporphyrinogen Iii) | 4 H+ + Uroporphyrinogen III → 4 CO2 + Coproporphyrinogen III | cytosol | 4.1.1.37 | WIU_RS02965 | -
Coproporphyrinogen Oxidase (O2 Required) | Coproporphyrinogen III + 2 H+ + O2 → 2 CO2 + 2 H2O + Protoporphyrinogen IX | cytosol | 1.3.3.3 | WIU_RS10815 | -
uroporphyrinogen decarboxylase (uroporphyrinogen I) | UroporphyrinogenI + 4 H+ → 4 CO2 + Coproporphyrinogen I | cytosol | 4.1.1.37 | WIU_RS02965 | -

Genes: WIU_RS10815, WIU_RS20340, WIU_RS22000, WIU_RS20570, WIU_RS03995, WIU_RS20835, WP_000026059.1, WIU_RS04000, WIU_RS21060, WP_000116026.1, WIU_RS02965

Subsystem: Heme synthesis